Glycerophospholipid metabolism in Ligilactobacillus animalis KCTC 3501 = DSM 20602
Subsystem of Lactobacillus animalis KCTC 3501 (Tjmoutinho/Lactobacillus), a genome-scale metabolic model of Ligilactobacillus animalis KCTC 3501 = DSM 20602. It holds 10 reactions and 7 genes.
The model file names no subsystems; reactions are grouped by the subsystem or pathway that their identifiers have in BiGG, VMH, KEGG or MetaCyc, so a group may be only a fragment of its pathway.

1. sn-Glycero-3-phosphocholine glycerophosphohydrolase (rxn00758_c), EC 3.1.4.2, 3.1.4.46
   H2O + Glycerophosphocholine → H+ + Glycerol-3-phosphate + Choline  (cytosol)
   Genes: 930942_._3_._peg_._1101

2. sn-Glycerol-3-phosphate:NADP+ 2-oxidoreductase (rxn00612_c), EC 1.1.1.94
   NADP + Glycerol-3-phosphate ⇌ NADPH + H+ + Glycerone-phosphate  (cytosol)
   Genes: 930942_._3_._peg_._446 or 930942_._3_._peg_._446

3. sn-Glycerol-3-phosphate:NAD+ 2-oxidoreductase (rxn00611_c), EC 1.1.1.8, 1.1.1.94
   NAD + Glycerol-3-phosphate ⇌ NADH + H+ + Glycerone-phosphate  (cytosol)
   Genes: 930942_._3_._peg_._446 or 930942_._3_._peg_._446

4. Acyl-CoA:glycerone-phosphate O-acyltransferase (rxn05919_c), EC 2.3.1.42
   Glycerone-phosphate + Acyl-CoA ⇌ CoA + Acylglycerone phosphate  (cytosol)
   Genes: 930942_._3_._peg_._1622

5. sn-Glycerol-3-phosphate:(acceptor) 2-oxidoreductase (rxn00616_c), EC 1.1.5.3, 1.1.99.5
   FAD + H+ + Glycerol-3-phosphate ⇌ Glycerone-phosphate + FADH2  (cytosol)
   Genes: 930942_._3_._peg_._308

6. CTP:sn-glycerol-3-phosphate cytidylyltransferase (rxn00621_c), EC 2.7.7.39
   CTP + Glycerol-3-phosphate → PPi + CDPglycerol  (cytosol)

7. ATP:choline phosphotransferase (rxn00751_c), EC 2.7.1.32
   ATP + Choline ⇌ ADP + H+ + Phosphocholine  (cytosol)
   Genes: 930942_._3_._peg_._985

8. CTP:ethanolamine-phosphate cytidylyltransferase (rxn01479_c), EC 2.7.7.14
   CTP + Phosphoethanolamine ⇌ PPi + CDPethanolamine  (cytosol)
   Genes: 930942_._3_._peg_._767

9. sn-Glycero-3-phosphoethanolamine glycerophosphohydrolase (rxn01073_c), EC 3.1.4.2, 3.1.4.46
   H2O + Glycerophosphoethanolamine → H+ + Glycerol-3-phosphate + Aminoethanol  (cytosol)
   Genes: 930942_._3_._peg_._1101

10. ethanolamine ammonia-lyase (acetaldehyde-forming) (rxn00539_c), EC 4.3.1.7
   Aminoethanol → NH3 + Acetaldehyde  (cytosol)
   Genes: 930942_._3_._peg_._1141

Genes: 930942_._3_._peg_._1141, 930942_._3_._peg_._446, 930942_._3_._peg_._1101, 930942_._3_._peg_._767, 930942_._3_._peg_._985, 930942_._3_._peg_._1622, 930942_._3_._peg_._308